blankName (saracardoso/Metabolic_Models): Cholesterol biosynthesis 3 (Kandustch-Russell pathway)
Organism: Homo sapiens
16 reactions and 9 genes.

1. MAR01535, EC 1.3.1.72
   H+ + lanosterol + NADPH → 24,25-dihydrolanosterol + NADP+  (cytosol)
   Genes: DHCR24

2. MAR01536, EC 1.14.13.70
   24,25-dihydrolanosterol + H+ + NADPH + O2 → 4,4-dimethyl-14alpha-hydroxymethyl-5alpha-cholesta-8-en-3beta-ol + H2O + NADP+  (cytosol)
   Genes: CYP51A1

3. MAR01538, EC 1.14.13.70
   4,4-dimethyl-14alpha-hydroxymethyl-5alpha-cholesta-8-en-3beta-ol + H+ + NADPH + O2 → 4,4-dimethyl-14alpha-formyl-5alpha-cholesta-8-en-3beta-ol + 2 H2O + NADP+  (cytosol)
   Genes: CYP51A1

4. MAR01539, EC 1.14.13.70
   4,4-dimethyl-14alpha-formyl-5alpha-cholesta-8-en-3beta-ol + NADPH + O2 → 4,4-dimethyl-5alpha-cholesta-8,14-dien-3-beta-ol + formate + H2O + NADP+  (cytosol)
   Genes: CYP51A1

5. MAR01540, EC 1.3.1.70
   4,4-dimethyl-5alpha-cholesta-8,14-dien-3-beta-ol + H+ + NADPH → 4,4-dimethyl-5alpha-cholesta-8-en-3-beta-ol + NADP+  (cytosol)
   Genes: LBR or TM7SF2
   Evidence: PMID 11111101

6. MAR01543, EC 1.14.13.72
   4,4-dimethyl-5alpha-cholesta-8-en-3-beta-ol + H+ + NADPH + O2 → 4alpha-hydroxymethyl-4beta-methyl-5alpha-cholesta-8-en-3beta-ol + H2O + NADP+  (cytosol)
   Genes: MSMO1 or FAXDC2

7. MAR01544, EC 1.14.13.72
   4alpha-hydroxymethyl-4beta-methyl-5alpha-cholesta-8-en-3beta-ol + H+ + NADPH + O2 → 4alpha-formyl-4beta-methyl-5alpha-cholesta-8-en-3beta-ol + 2 H2O + NADP+  (cytosol)
   Genes: MSMO1 or FAXDC2

8. MAR01545, EC 1.14.13.72
   4alpha-formyl-4beta-methyl-5alpha-cholesta-8-en-3beta-ol + H+ + NADPH + O2 → 4alpha-carboxy-4beta-methyl-5alpha-cholesta-8-en-3beta-ol + H2O + NADP+  (cytosol)
   Genes: MSMO1 or FAXDC2

9. MAR01546, EC 1.1.1.170
   4alpha-carboxy-4beta-methyl-5alpha-cholesta-8-en-3beta-ol + NADP+ → 4alpha-methyl-5alpha-cholesta-8-en-3-one + CO2 + H+ + NADPH  (cytosol)
   Genes: NSDHL

10. MAR01547, EC 1.1.1.270
   4alpha-methyl-5alpha-cholesta-8-en-3-one + H+ + NADPH → 4alpha-methyl-cholesta-8-enol + NADP+  (cytosol)
   Genes: HSD17B7

11. MAR01548, EC 1.14.13.72
   4alpha-methyl-cholesta-8-enol + H+ + NADPH + O2 → 4alpha-hydroxymethyl-5alpha-cholesta-8-en-3beta-ol + H2O + NADP+  (cytosol)
   Genes: MSMO1 or FAXDC2

12. MAR01549, EC 1.14.13.72
   4alpha-hydroxymethyl-5alpha-cholesta-8-en-3beta-ol + H+ + NADPH + O2 → 4alpha-formyl-5alpha-cholesta-8-en-3beta-ol + 2 H2O + NADP+  (cytosol)
   Genes: MSMO1 or FAXDC2

13. MAR01550, EC 1.14.13.72
   4alpha-formyl-5alpha-cholesta-8-en-3beta-ol + H+ + NADPH + O2 → 4alpha-carboxy-5alpha-cholesta-8-en-3beta-ol + H2O + NADP+  (cytosol)
   Genes: MSMO1 or FAXDC2

14. MAR01551, EC 1.1.1.170
   4alpha-carboxy-5alpha-cholesta-8-en-3beta-ol + NADP+ → 5alpha-cholesta-8-en-3-one + CO2 + H+ + NADPH  (cytosol)
   Genes: NSDHL

15. MAR01552, EC 1.1.1.270
   5alpha-cholesta-8-en-3-one + H+ + NADPH → cholestenol + NADP+  (cytosol)
   Genes: HSD17B7

16. MAR01553, EC 5.3.3.5
   cholestenol → lathosterol  (cytosol)
   Genes: EBP
   Evidence: PMID 11111101, 12133002, 4475632, 5810070